One subsystem of Lreu_draft_3_refined_part02 (Lactobacillus_reuteri_MM41A_GEM), a genome-scale metabolic model of Limosilactobacillus reuteri: 93 reactions and 170 genes.
The model file names no subsystems; reactions are grouped by the subsystem or pathway that their identifiers have in BiGG, VMH, KEGG or MetaCyc, so a group may be only a fragment of its pathway.

1. 2 hydroxy 3 methylpentanoate transport
   2 hydroxy 3 methyl pentanoate [cytosol] + H+ [cytosol] -> 2 hydroxy 3 methyl pentanoate [extracellular space] + H+ [extracellular space]

2. L 2 hydroxycaproate transport
   L 2 hydroxyisocaproate [cytosol] + H+ [cytosol] <-> L 2 hydroxyisocaproate [extracellular space] + H+ [extracellular space]

3. N acetylgalactosamine PTS
   N Acetyl D galactosamine [extracellular space] + Phosphoenolpyruvate [cytosol] -> N Acetyl D galactosamine 6 phosphate C8H16NO9P [cytosol] + Pyruvate [cytosol]
   Genes: lp_2647_missing and lp_2648_missing and lp_2649_missing and lp_2650_missing and MBLCLPDI_01476 and MBLCLPDI_00506

4. N-Acetyl-D-glucosamine transport via PEP:Pyr PTS
   N-Acetyl-D-glucosamine [extracellular space] + Phosphoenolpyruvate [cytosol] -> N-Acetyl-D-glucosamine 6-phosphate [cytosol] + Pyruvate [cytosol]
   Genes: (lp_2531_missing and MBLCLPDI_01476 and MBLCLPDI_00506) or (lp_2969_missing and MBLCLPDI_01476 and MBLCLPDI_00506)
   MetaNetX MNXR95253

5. R acetoin diffusion
   R Acetoin [extracellular space] <-> R Acetoin [cytosol]

6. 2 Aminoethyl phosphonate AEP transport via ABC system
   2 Aminoethyl phosphonate [extracellular space] + ATP [cytosol] + H2O [cytosol] -> 2 Aminoethyl phosphonate [cytosol] + ADP [cytosol] + H+ [cytosol] + Phosphate [cytosol]
   Genes: (LLMG_RS01620_missing and LLMG_RS01625_missing and LLMG_RS01635_missing) or (LLMG_RS01620_missing and LLMG_RS01625_missing and LLMG_RS01630_missing)

7. L-arabinose transport via proton symport
   L-Arabinose [extracellular space] + H+ [extracellular space] <-> L-Arabinose [cytosol] + H+ [cytosol]
   Genes: MBLCLPDI_00529

8. L asparagine reversible transport via proton symport
   L-Asparagine [extracellular space] + H+ [extracellular space] -> L-Asparagine [cytosol] + H+ [cytosol]
   MetaNetX MNXR96066

9. L aspartate reversible transport via proton symport
   L-Aspartate [extracellular space] + H+ [extracellular space] -> L-Aspartate [cytosol] + H+ [cytosol]
   MetaNetX MNXR96106

10. ATP synthase three protons for one ATP
   ADP [cytosol] + 3 H+ [extracellular space] + Phosphate [cytosol] <-> ATP [cytosol] + H2O [cytosol] + 2 H+ [cytosol]
   Genes: (MBLCLPDI_00510 and LLMG_RS09750_missing and MBLCLPDI_00515 and LLMG_RS09730_missing and MBLCLPDI_00516 and MBLCLPDI_00514 and LLMG_RS09755_missing and LLMG_RS09765_missing) or MBLCLPDI_00517 or MBLCLPDI_00514 or MBLCLPDI_00513 or MBLCLPDI_00512 or LAR_RS02470_missing or MBLCLPDI_00510 or MBLCLPDI_00515 or MBLCLPDI_00516 or (lp_2363_missing and MBLCLPDI_00516 and MBLCLPDI_00515 and MBLCLPDI_00514 and MBLCLPDI_00513 and lp_2368_missing and lp_2369_missing and MBLCLPDI_00510)

11. R R  butanediol transport
   (R,R)-2,3-Butanediol [cytosol] <-> R R 2 3 Butanediol [extracellular space]
   MetaNetX MNXR96329

12. Methanethiol diffusion
   Methanethiol [extracellular space] <-> Methanethiol [cytosol]
   MetaNetX MNXR96663

13. Choline transport via ABC system
   ATP [cytosol] + Choline [extracellular space] + H2O [cytosol] -> ADP [cytosol] + Choline [cytosol] + H+ [cytosol] + Phosphate [cytosol]
   Genes: MBLCLPDI_00203 or MBLCLPDI_00202 or MBLCLPDI_00201 or (lp_0367_missing and lp_0368_missing) or (MBLCLPDI_00202 and MBLCLPDI_00201 and lp_1609_missing and lp_1610_missing)
   Rhea 38718, 38716; MetaNetX MNXR96691

14. choline transport in/out via proton symport
   Choline [extracellular space] + H+ [extracellular space] <-> Choline [cytosol] + H+ [cytosol]
   Genes: MBLCLPDI_00200

15. cobalt transport in/out via permease (no H+)
   Co2+ [cytosol] <-> Co2+ [extracellular space]
   Genes: MBLCLPDI_01986

16. D-cysteine transport via ABC system
   ATP [cytosol] + D-Cysteine [extracellular space] + H2O [cytosol] -> ADP [cytosol] + D-Cysteine [cytosol] + H+ [cytosol] + Phosphate [cytosol]
   Genes: MBLCLPDI_00322 and MBLCLPDI_00323 and MBLCLPDI_00321

17. L-cysteine transport via ABC system, EC 3.6.3.21
   ATP [cytosol] + L-Cysteine [extracellular space] + H2O [cytosol] -> ADP [cytosol] + L-Cysteine [cytosol] + H+ [cytosol] + Phosphate [cytosol]
   Genes: MBLCLPDI_00322 and MBLCLPDI_00323 and MBLCLPDI_00321
   Rhea 29785, 29783; MetaNetX MNXR97025

18. D-alanine transport via proton symport
   D-Alanine [extracellular space] + H+ [extracellular space] <-> D-Alanine [cytosol] + H+ [cytosol]
   Genes: MBLCLPDI_01438 or LLMG_RS01930_missing
   Rhea 28903, 28904; MetaNetX MNXR97135

19. Dihydroxyacetone transport via facilitated diffusion
   Dihydroxyacetone [extracellular space] <-> Dihydroxyacetone [cytosol]
   Genes: MBLCLPDI_01908
   MetaNetX MNXR97367

20. Diacetyl diffusion
   Diacetyl [cytosol] <-> Diacetyl [extracellular space]

21. deoxyribose transport in via proton symporter
   Deoxyribose [extracellular space] + H+ [extracellular space] -> Deoxyribose [cytosol] + H+ [cytosol]
   Genes: MBLCLPDI_00447

22. D-serine transport via proton symport
   H+ [extracellular space] + D-Serine [extracellular space] <-> H+ [cytosol] + D-Serine [cytosol]
   Genes: MBLCLPDI_01438 or LLMG_RS01930_missing
   MetaNetX MNXR97798

23. Transport Octadecadienoate (n-C18:2)
   Octadecadienoate [extracellular space] <-> octadecynoate (n-C18:2) [cytosol]

24. Transport octadecynoate (n-C18:3)
   octadecynoate (n-C18:3) [extracellular space] <-> octadecynoate (n-C18:3) [cytosol]

25. Iron (II) transport via ABC system
   ATP [cytosol] + Fe2+ [extracellular space] + H2O [cytosol] -> ADP [cytosol] + Fe2+ [cytosol] + H+ [cytosol] + Phosphate [cytosol]
   Genes: MBLCLPDI_00975
   MetaNetX MNXR99504

26. Iron (III) transport via ABC system, EC 3.6.3.30
   ATP [cytosol] + Iron (Fe3+) [extracellular space] + H2O [cytosol] -> ADP [cytosol] + Iron (Fe3+) [cytosol] + H+ [cytosol] + Phosphate [cytosol]
   Genes: LLMG_RS01795_missing and LLMG_RS01785_missing and LLMG_RS01790_missing and LLMG_RS01800_missing
   Rhea 12335, 12333; MetaNetX MNXR99525

27. Folate transport via proton simport
   Folate [extracellular space] + H+ [extracellular space] <-> Folate [cytosol] + H+ [cytosol]
   MetaNetX MNXR99612

28. Formate transport in via proton symport
   Formate [extracellular space] + H+ [extracellular space] <-> Formate [cytosol] + H+ [cytosol]
   MetaNetX MNXR99621

29. Fructose efflux via ABC system
   ATP [cytosol] + D-Fructose [cytosol] + H2O [cytosol] -> ADP [cytosol] + D-Fructose [extracellular space] + H+ [cytosol] + Phosphate [cytosol]
   Genes: MBLCLPDI_00465

30. D-fructose transport via PEP:Pyr PTS
   D-Fructose [extracellular space] + Phosphoenolpyruvate [cytosol] -> D-Fructose 1-phosphate [cytosol] + Pyruvate [cytosol]
   Genes: (MBLCLPDI_01476 and LLMG_RS07900_missing and MBLCLPDI_00506) or (MBLCLPDI_01476 and (LLMG_RS03765_missing or LLMG_RS03760_missing or LLMG_RS03755_missing) and MBLCLPDI_00506) or (lp_2097_missing and MBLCLPDI_01476 and MBLCLPDI_00506)
   MetaNetX MNXR99661

31. Galactitol transport via PEP:Pyr PTS
   Galactitol [extracellular space] + Phosphoenolpyruvate [cytosol] -> Galactitol 1-phosphate [cytosol] + Pyruvate [cytosol]
   Genes: ((lp_3599_missing and lp_3600_missing and lp_3601_missing) or (MBLCLPDI_01827 and lp_3547_missing and lp_3548_missing)) and MBLCLPDI_01476 and MBLCLPDI_00506
   MetaNetX MNXR100018

32. D galactose transport in via proton symport
   D-Galactose [extracellular space] + H+ [extracellular space] -> D-Galactose [cytosol] + H+ [cytosol]
   Genes: MBLCLPDI_01213 or MBLCLPDI_01924
   Rhea 29019, 29020; MetaNetX MNXR100026

33. D gluconate transport via proton symport
   D Gluconate [extracellular space] + H+ [extracellular space] <-> D Gluconate [cytosol] + H+ [cytosol]
   Genes: MBLCLPDI_00884 or MBLCLPDI_00703
   Rhea 28831, 28832; MetaNetX MNXR100209

34. D-glucose transport via PEP:Pyr PTS
   D-Glucose [extracellular space] + Phosphoenolpyruvate [cytosol] -> D-Glucose 6-phosphate [cytosol] + Pyruvate [cytosol]
   Genes: (MBLCLPDI_01476 and (LLMG_RS03765_missing or LLMG_RS03760_missing or LLMG_RS03755_missing) and MBLCLPDI_00506) or (lp_2531_missing and MBLCLPDI_01476 and MBLCLPDI_00506) or (lp_3520_missing and lp_3522_missing and MBLCLPDI_01476 and MBLCLPDI_00506)
   MetaNetX MNXR100237

35. D-glucose transport in via proton symport
   D-Glucose [extracellular space] + H+ [extracellular space] -> D-Glucose [cytosol] + H+ [cytosol]
   Genes: MBLCLPDI_00447 or MBLCLPDI_00033 or MBLCLPDI_00460

36. L-glutamine transport via ABC system, EC 3.6.3.21
   ATP [cytosol] + L-Glutamine [extracellular space] + H2O [cytosol] -> ADP [cytosol] + L-Glutamine [cytosol] + H+ [cytosol] + Phosphate [cytosol]
   Genes: (MBLCLPDI_00104 and MBLCLPDI_00105) or (MBLCLPDI_00567 and MBLCLPDI_00566 and MBLCLPDI_00565) or (MBLCLPDI_00814 and MBLCLPDI_00815) or (MBLCLPDI_01668 and MBLCLPDI_01669 and MBLCLPDI_01670 and MBLCLPDI_01671)
   Rhea 29896, 29898; MetaNetX MNXR100258

37. L-glutamate transport via ABC system, EC 3.6.3.21
   ATP [cytosol] + L-Glutamate [extracellular space] + H2O [cytosol] -> ADP [cytosol] + L-Glutamate [cytosol] + H+ [cytosol] + Phosphate [cytosol]
   Genes: LLMG_RS09920_missing and LLMG_RS09915_missing
   Rhea 29036, 29037; MetaNetX MNXR100299

38. L-glutamate transport in/out via proton symporter
   L-Glutamate [extracellular space] + H+ [extracellular space] <-> L-Glutamate [cytosol] + H+ [cytosol]
   Genes: MBLCLPDI_01927

39. Glycine betaine transport via ABC system
   ATP [cytosol] + Glycine betaine [extracellular space] + H2O [cytosol] -> ADP [cytosol] + Glycine betaine [cytosol] + H+ [cytosol] + Phosphate [cytosol]
   Genes: (MBLCLPDI_00201 and MBLCLPDI_00202) or (LLMG_RS05325_missing and LLMG_RS05330_missing) or MBLCLPDI_00203 or MBLCLPDI_00202 or MBLCLPDI_00201 or (lp_0367_missing and lp_0368_missing) or (MBLCLPDI_00202 and MBLCLPDI_00201 and lp_1609_missing and lp_1610_missing)
   Rhea 32785, 32784; MetaNetX MNXR100314

40. betaine (glycine betaine) transport in/out via proton symport
   Glycine betaine [extracellular space] + H+ [extracellular space] <-> Glycine betaine [cytosol] + H+ [cytosol]
   Genes: MBLCLPDI_00200

41. Glycerol-3-phosphate : phosphate antiporter
   Glycerol 3-phosphate [extracellular space] + Phosphate [cytosol] -> Glycerol 3-phosphate [cytosol] + Phosphate [extracellular space]
   Genes: LLMG_RS02750_missing
   Rhea 29017, 29016; MetaNetX MNXR100321

42. H2s transport (diffusion)
   Hydrogen sulfide [cytosol] <-> Hydrogen sulfide [extracellular space]
   MetaNetX MNXR100494

43. Hydroxymethylpyrimidine ABC transporter
   4-Amino-5-hydroxymethyl-2-methylpyrimidine [extracellular space] + ATP [cytosol] + H2O [cytosol] -> 4-Amino-5-hydroxymethyl-2-methylpyrimidine [cytosol] + ADP [cytosol] + H+ [cytosol] + Phosphate [cytosol]
   Genes: MBLCLPDI_01817 and MBLCLPDI_01818

44. L isoleucine reversible transport via proton symport
   H+ [extracellular space] + L-Isoleucine [extracellular space] <-> H+ [cytosol] + L-Isoleucine [cytosol]
   Genes: MBLCLPDI_01837 or MBLCLPDI_01967 or MBLCLPDI_00126 or MBLCLPDI_00125 or MBLCLPDI_00125 or lp_0399_missing or lp_2213_missing or MBLCLPDI_01967
   MetaNetX MNXR100822

45. Inosine transport in via proton symport
   H+ [extracellular space] + Inosine [extracellular space] <-> H+ [cytosol] + Inosine [cytosol]
   Rhea 29963, 29964; MetaNetX MNXR100850

46. potassium transport via ABC system, EC 3.6.3.10, 3.6.3.12
   ATP [cytosol] + H2O [cytosol] + K+ [extracellular space] -> ADP [cytosol] + H+ [cytosol] + K+ [cytosol] + Phosphate [cytosol]
   Genes: MBLCLPDI_01716 or MBLCLPDI_01715

47. L leucine reversible transport via proton symport
   H+ [extracellular space] + L-Leucine [extracellular space] <-> H+ [cytosol] + L-Leucine [cytosol]
   Genes: MBLCLPDI_01967 or MBLCLPDI_00126 or MBLCLPDI_00125 or MBLCLPDI_00125 or lp_0399_missing or lp_2213_missing or MBLCLPDI_01967 or MBLCLPDI_01837
   MetaNetX MNXR101055

48. Maltose transport via ABC system, EC 3.6.3.19
   ATP [cytosol] + H2O [cytosol] + Maltose [extracellular space] -> ADP [cytosol] + H+ [cytosol] + Maltose [cytosol] + Phosphate [cytosol]
   Genes: LLMG_RS03815_missing and LLMG_RS03810_missing and LLMG_RS03820_missing
   Rhea 22134, 22133; MetaNetX MNXR101362

49. malate symporter
   H+ [extracellular space] + L-Malate [extracellular space] <-> H+ [cytosol] + L-Malate [cytosol]
   Genes: MBLCLPDI_02079 or lp_1119_missing or lp_0594_missing

50. D-mannose transport via PEP:Pyr PTS
   D-Mannose [extracellular space] + Phosphoenolpyruvate [cytosol] -> D-Mannose 6-phosphate [cytosol] + Pyruvate [cytosol]
   Genes: (MBLCLPDI_01476 and (LLMG_RS03765_missing or LLMG_RS03760_missing or LLMG_RS03755_missing) and MBLCLPDI_00506) or (((lp_0576_missing and lp_0577_missing and lp_0586_missing and lp_0587_missing) or (lp_0575_missing and lp_0576_missing and lp_0577_missing)) and MBLCLPDI_01476 and MBLCLPDI_00506)
   MetaNetX MNXR101401

51. D-methionine transport via ABC system
   ATP [cytosol] + H2O [cytosol] + D-Methionine [extracellular space] -> ADP [cytosol] + H+ [cytosol] + D-Methionine [cytosol] + Phosphate [cytosol]
   Genes: (MBLCLPDI_00208 and MBLCLPDI_00207 and MBLCLPDI_00209) or (MBLCLPDI_00208 and MBLCLPDI_00207 and LLMG_RS01740_missing) or (MBLCLPDI_00208 and MBLCLPDI_00207 and LLMG_RS01730_missing) or (MBLCLPDI_00208 and MBLCLPDI_00207 and LLMG_RS01750_missing)
   Rhea 29768, 29767; MetaNetX MNXR101472

52. L-methionine transport via ABC system
   ATP [cytosol] + H2O [cytosol] + L-Methionine [extracellular space] -> ADP [cytosol] + H+ [cytosol] + L-Methionine [cytosol] + Phosphate [cytosol]
   Genes: (MBLCLPDI_00208 and MBLCLPDI_00207 and LLMG_RS01730_missing) or (MBLCLPDI_00208 and MBLCLPDI_00207 and LLMG_RS01740_missing) or (MBLCLPDI_00208 and MBLCLPDI_00207 and MBLCLPDI_00209) or (MBLCLPDI_00208 and MBLCLPDI_00207 and LLMG_RS01750_missing)
   Rhea 29782, 32829; MetaNetX MNXR101489

53. magnesium transport in/out via permease (no H+)
   Mg [cytosol] <-> Mg [extracellular space]
   Genes: MBLCLPDI_01986
   Rhea 29827, 29828; MetaNetX MNXR101507

54. Mannitol efflux via ABC system
   ATP [cytosol] + H2O [cytosol] + D-Mannitol [cytosol] -> ADP [cytosol] + H+ [cytosol] + D-Mannitol [extracellular space] + Phosphate [cytosol]
   Genes: MBLCLPDI_02018 and MBLCLPDI_02019

55. Mannitol transport via PEP:Pyr PTS
   D-Mannitol [extracellular space] + Phosphoenolpyruvate [cytosol] -> D-Mannitol 1-phosphate [cytosol] + Pyruvate [cytosol]
   Genes: (MBLCLPDI_01476 and LLMG_RS00140_missing and LLMG_RS00150_missing and MBLCLPDI_00506) or (lp_0230_missing and lp_0232_missing and MBLCLPDI_01476 and MBLCLPDI_00506) or (MBLCLPDI_01476 and MBLCLPDI_00506)
   MetaNetX MNXR101677

56. manganese transport via ABC system, EC 3.6.3.35
   ATP [cytosol] + H2O [cytosol] + Mn2+ [extracellular space] -> ADP [cytosol] + H+ [cytosol] + Mn2+ [cytosol] + Phosphate [cytosol]
   Genes: MBLCLPDI_00236 and MBLCLPDI_00234 and MBLCLPDI_00235
   Rhea 17365, 17368; MetaNetX MNXR101680

57. manganese transport in/out via proton symport
   H+ [extracellular space] + Mn2+ [extracellular space] <-> H+ [cytosol] + Mn2+ [cytosol]
   Genes: MBLCLPDI_01713 or MBLCLPDI_02023

58. sodium transport in/out via proton antiport (one H+)
   H+ [extracellular space] + Sodium [cytosol] <-> H+ [cytosol] + Sodium [extracellular space]
   Genes: MBLCLPDI_01821 or MBLCLPDI_00217

59. ammonia transport via diffusion
   Ammonia [extracellular space] <-> Ammonia [cytosol]
   Genes: MBLCLPDI_01562

60. nitrite transport out via proton antiport
   H+ [extracellular space] + Nitrite [cytosol] -> H+ [cytosol] + Nitrite [extracellular space]
   Genes: MBLCLPDI_01115

61. Phenylethylalcohol transport
   Phenylethyl alcohol [cytosol] <-> Phenylethyl alcohol [extracellular space]

62. L phenylalanine reversible transport via proton symport
   H+ [extracellular space] + L-Phenylalanine [extracellular space] <-> H+ [cytosol] + L-Phenylalanine [cytosol]
   Rhea 28923, 28924; MetaNetX MNXR102635

63. Phosphate transport via ABC system, EC 3.6.3.27
   ATP [cytosol] + H2O [cytosol] + Phosphate [extracellular space] -> ADP [cytosol] + H+ [cytosol] + 2 Phosphate [cytosol]
   Genes: (MBLCLPDI_01726 and MBLCLPDI_01724 and LLMG_RS09490_missing and MBLCLPDI_01723 and MBLCLPDI_01725 and LLMG_RS09515_missing) or MBLCLPDI_01726 or MBLCLPDI_01723 or MBLCLPDI_01722 or MBLCLPDI_01724 or MBLCLPDI_01725 or (lp_0733_missing and MBLCLPDI_01726 and MBLCLPDI_01725 and MBLCLPDI_01724 and MBLCLPDI_01723 and lp_0750_missing and MBLCLPDI_01722)
   Rhea 24441, 24443; MetaNetX MNXR102870

64. Diphosphate transport in via ABC system
   ATP [cytosol] + H2O [cytosol] + Diphosphate [extracellular space] -> ADP [cytosol] + H+ [cytosol] + Phosphate [cytosol] + Diphosphate [cytosol]
   Genes: MBLCLPDI_01726 and MBLCLPDI_01724 and LLMG_RS09490_missing and MBLCLPDI_01723 and MBLCLPDI_01725 and LLMG_RS09515_missing
   MetaNetX MNXR103111

65. Putrescine transport via ABC system, EC 3.6.3.31
   ATP [cytosol] + H2O [cytosol] + Putrescine [extracellular space] -> ADP [cytosol] + H+ [cytosol] + Phosphate [cytosol] + Putrescine [cytosol]
   Genes: MBLCLPDI_01800 and MBLCLPDI_01802 and MBLCLPDI_01801 and MBLCLPDI_01799
   Rhea 29997, 29998; MetaNetX MNXR103338

66. pyridoxamine transport
   H+ [extracellular space] + Pyridoxamine [extracellular space] <-> H+ [cytosol] + Pyridoxamine [cytosol]
   Genes: None_missing

67. Riboflavin transport in via proton symport
   H+ [extracellular space] + Riboflavin [extracellular space] -> H+ [cytosol] + Riboflavin [cytosol]
   MetaNetX MNXR104030

68. Ribose transport via ABC system, EC 3.6.3.17
   ATP [cytosol] + H2O [cytosol] + D-Ribose [extracellular space] -> ADP [cytosol] + H+ [cytosol] + Phosphate [cytosol] + D-Ribose [cytosol]
   Genes: MBLCLPDI_01978
   Rhea 29906, 29904; MetaNetX MNXR104034

69. L-serine transport out via proton antiport
   H+ [extracellular space] + L-Serine [cytosol] -> H+ [cytosol] + L-Serine [extracellular space]
   Genes: MBLCLPDI_01661 or MBLCLPDI_01685 or MBLCLPDI_01660

70. Spermidine transport via ABC system, EC 3.6.3.31
   ATP [cytosol] + H2O [cytosol] + Spermidine [extracellular space] -> ADP [cytosol] + H+ [cytosol] + Phosphate [cytosol] + Spermidine [cytosol]
   Genes: MBLCLPDI_01800 and MBLCLPDI_01802 and MBLCLPDI_01801 and MBLCLPDI_01799
   Rhea 30002, 29999; MetaNetX MNXR104494

71. Sucrose transport via PEP:Pyr PTS
   Phosphoenolpyruvate [cytosol] + Sucrose [extracellular space] -> Pyruvate [cytosol] + Sucrose 6-phosphate [cytosol]
   Genes: (MBLCLPDI_01476 and MBLCLPDI_00506) or (MBLCLPDI_01476 and LLMG_RS07195_missing and MBLCLPDI_00506) or ((lp_0185_missing or lp_3219_missing) and MBLCLPDI_01476 and MBLCLPDI_00506) or (lp_3520_missing and lp_3522_missing and MBLCLPDI_01476 and MBLCLPDI_00506)
   MetaNetX MNXR104643

72. Sulfate transporter via ABC
   ATP [cytosol] + H2O [cytosol] + Sulfate [extracellular space] -> ADP [cytosol] + H+ [cytosol] + Phosphate [cytosol] + Sulfate [cytosol]
   Genes: MBLCLPDI_01397

73. thymidine transport in via proton symport
   H+ [extracellular space] + Thymidine [extracellular space] -> H+ [cytosol] + Thymidine [cytosol]
   Genes: MBLCLPDI_00107

74. Thiamine transport via ABC system
   ATP [cytosol] + H2O [cytosol] + Thiamin [extracellular space] -> ADP [cytosol] + H+ [cytosol] + Phosphate [cytosol] + Thiamin [cytosol]
   Rhea 29812, 29814; MetaNetX MNXR104827

75. Trehalose transport via PEP:Pyr PTS, EC 2.7.1.69
   Phosphoenolpyruvate [cytosol] + Trehalose [extracellular space] -> Pyruvate [cytosol] + Alpha,alpha'-Trehalose 6-phosphate [cytosol]
   Genes: (MBLCLPDI_01476 and LLMG_RS02305_missing and MBLCLPDI_00506) or (lp_0264_missing and lp_0265_missing and MBLCLPDI_01476 and MBLCLPDI_00506)
   MetaNetX MNXR104931

76. L tryptophan reversible transport via proton symport
   H+ [extracellular space] + L-Tryptophan [extracellular space] <-> H+ [cytosol] + L-Tryptophan [cytosol]
   Rhea 28879, 28880; MetaNetX MNXR104950

77. L-tyrosine transport in/out via proton symport
   H+ [extracellular space] + L-Tyrosine [extracellular space] <-> H+ [cytosol] + L-Tyrosine [cytosol]
   Genes: MBLCLPDI_00179 or MBLCLPDI_01989

78. Uracil transport in via proton symport
   H+ [extracellular space] + Uracil [extracellular space] -> H+ [cytosol] + Uracil [cytosol]
   Genes: MBLCLPDI_00509
   Rhea 29240, 29241; MetaNetX MNXR105148

79. L valine reversible transport via proton symport
   H+ [extracellular space] + L-Valine [extracellular space] <-> H+ [cytosol] + L-Valine [cytosol]
   Genes: MBLCLPDI_01967 or MBLCLPDI_00126 or MBLCLPDI_00125
   MetaNetX MNXR105188

80. Xanthine transport in via proton symport
   H+ [extracellular space] + Xanthine [extracellular space] -> H+ [cytosol] + Xanthine [cytosol]
   Genes: MBLCLPDI_01988
   Rhea 29665, 29666; MetaNetX MNXR105227

81. Zinc transport via ABC system, EC 3.6.3.5
   ATP [cytosol] + H2O [cytosol] + Zinc [extracellular space] -> ADP [cytosol] + H+ [cytosol] + Phosphate [cytosol] + Zinc [cytosol]
   Genes: MBLCLPDI_00235 and LLMG_RS12025_missing and LLMG_RS12035_missing
   Rhea 29795, 29796; MetaNetX MNXR105281

82. Propanol transport via diffusion
   1-Propanol [extracellular space] <-> 1-Propanol [cytosol]

83. 1,3-propanediol transport in/out via diffusion reversible
   Propane-1,3-diol [cytosol] <-> Propane-1,3-diol [extracellular space]
   Genes: unknown gene

84. Arginineornithine antiporter
   L-Arginine [extracellular space] + L Ornithine [cytosol] <-> L-Arginine [cytosol] + L Ornithine [extracellular space]
   Genes: LLMG_RS11565_missing or MBLCLPDI_01533 or MBLCLPDI_00497 or MBLCLPDI_01704 or MBLCLPDI_00496 or MBLCLPDI_01996 or MBLCLPDI_01533

85. ornithine transport in via proton symport
   H+ [extracellular space] + L Ornithine [extracellular space] -> H+ [cytosol] + L Ornithine [cytosol]
   Genes: MBLCLPDI_00497
   MetaNetX MNXR102224

86. Copper transport via ABC system, EC 3.6.3.4
   ATP [cytosol] + Cu2+ [extracellular space] + H2O [cytosol] -> ADP [cytosol] + Copper [cytosol] + H+ [cytosol] + Phosphate [cytosol]
   Genes: MBLCLPDI_00473 and MBLCLPDI_00472

87. Copper export via ATPase, EC 3.6.3.4, 3.6.3.-
   ATP [cytosol] + Copper [cytosol] + H2O [cytosol] -> ADP [cytosol] + Cu2+ [extracellular space] + H+ [cytosol] + Phosphate [cytosol]
   Genes: MBLCLPDI_00474
   Rhea 10378, 10377; MetaNetX MNXR96950

88. L-histidine transport via ABC system, EC 3.6.3.21
   ATP [cytosol] + H2O [cytosol] + L-Histidine [extracellular space] -> ADP [cytosol] + H+ [cytosol] + L-Histidine [cytosol] + Phosphate [cytosol]
   Genes: MBLCLPDI_00565 or MBLCLPDI_00566 or MBLCLPDI_00409

89. histide/histamine antiporter
   Histamine [extracellular space] + L-Histidine [cytosol] <-> L-Histidine [extracellular space] + Histamine [cytosol]
   Genes: unknown gene

90. L-proline transport via ABC system
   ATP [cytosol] + H2O [cytosol] + L-Proline [extracellular space] -> ADP [cytosol] + H+ [cytosol] + Phosphate [cytosol] + L-Proline [cytosol]
   Genes: LLMG_RS05325_missing and LLMG_RS05330_missing
   Rhea 29817, 29815; MetaNetX MNXR103210

91. L proline transport out via proton antiport
   H+ [extracellular space] + L-Proline [cytosol] -> H+ [cytosol] + L-Proline [extracellular space]

92. L threonine reversible transport via proton symport
   H+ [extracellular space] + L-Threonine [extracellular space] <-> H+ [cytosol] + L-Threonine [cytosol]
   Rhea 28883, 28884; MetaNetX MNXR104850

93. L-threonine transport out via proton antiport
   H+ [extracellular space] + L-Threonine [cytosol] -> H+ [cytosol] + L-Threonine [extracellular space]
   Genes: MBLCLPDI_01661 or MBLCLPDI_01685 or MBLCLPDI_01660

Subsystem: Transport